One subsystem of iCre1355_hetero (FarukEfe/McMasterU-iGEM-2025-Modelling), a genome-scale metabolic model of Chlamydomonas reinhardtii: 32 reactions and 29 genes.

- 2-Phosphoglycolate [glyoxysome] <-> 2-Phosphoglycolate [cytosol]. 2-Phosphoglycolate transport via passive diffusion, glyoxysomal, no gene assigned.
- 3-Phospho-D-glycerate [glyoxysome] <-> 3-Phospho-D-glycerate [cytosol]. 3-Phospho-D-glycerate transport, glycosome to cytosol, no gene assigned.
- Acetyl-CoA [cytosol] + CoA [glyoxysome] <-> Acetyl-CoA [glyoxysome] + CoA [cytosol]. Acetyl-CoA:CoA antiporter, glyoxysomal, encoded by Cre07.g339554.t1.2.
- L-Asparagine [cytosol] + H+ [cytosol] <-> L-Asparagine [glyoxysome] + 2 H+ [glyoxysome]. Asparagine/H+ symporter, glyoxysomal, encoded by Cre03.g168550.t1.1.
- L-Aspartate [glyoxysome] + H+ [glyoxysome] <-> L-Aspartate [cytosol] + H+ [cytosol]. Amino acid transporter (asp-L), glyoxysomal, encoded by Cre06.g264450.t1.2.
- Citrate [cytosol] <-> Citrate [glyoxysome]. citrate transport, glyoxysome, no gene assigned.
- CO2 [cytosol] <-> CO2 [glyoxysome]. CO2 peroxisomal transport, no gene assigned.
- CoA [cytosol] + H+ [cytosol] <-> CoA [glyoxysome] + H+ [glyoxysome]. CoA transport, glyxosyome, no gene assigned.
- Glyoxylate [cytosol] <-> Glyoxylate [glyoxysome]. glyoxylate transport, peroxisomal, no gene assigned.
- H2O [cytosol] <-> H2O [glyoxysome]. H2O transport, peroxisomal, encoded by Cre12.g549300.t1.2 or Cre17.g711250.t1.2.
- H+ [cytosol] + NADH [cytosol] <-> H+ [glyoxysome] + NADH [glyoxysome]. NADH transport, glyoxysome, no gene assigned.
- NAD+ [glyoxysome] <-> NAD+ [cytosol]. nad transport, glycosomal, no gene assigned.
- Ammonium [cytosol] <-> Ammonium [glyoxysome]. Ammonium transporter, glyoxysomal, encoded by Cre13.g569850.t1.2 or Cre02.g111050.t1.1 or Cre03.g159254.t1.2 or Cre03.g159254.t2.1 or Cre07.g355650.t1.1 or Cre09.g400750.t1.2 or Cre14.g629920.t1.1 or Cre06.g293051.t1.1 or Cre12.g531000.t1.2 or Cre12.g531000.t2.1.
- O2 [cytosol] <-> O2 [glyoxysome]. O2 transport glycosome, no gene assigned.
- H+ [cytosol] + Phosphate [cytosol] <-> H+ [glyoxysome] + Phosphate [glyoxysome]. phosphate peroxisomal transport via proton symport, encoded by Cre16.g686750.t1.2 or Cre16.g686850.t1.2 or Cre02.g075050.t1.2.
- 10-Formyltetrahydrofolate [cytosol] <-> 10-Formyltetrahydrofolate [glyoxysome]. 10-Formyltetrahydrofolate glyoxysomal transport via diffusion, no gene assigned.
- Acetoacetate [cytosol] <-> Acetoacetate [glyoxysome]. Acetoacetate transport via diffusion, glyoxysome, no gene assigned.
- Acetaldehyde [cytosol] <-> Acetaldehyde [glyoxysome]. acetaldehyde transport via diffusion, glyoxysome, no gene assigned.
- L-Alanine [cytosol] + Sodium [cytosol] <-> L-Alanine [glyoxysome] + Sodium [glyoxysome]. Neutral amino acid transporter (ala-L), glyoxysomal, encoded by Cre02.g112000.t1.1.
- L-Alanine [cytosol] + H+ [cytosol] <-> L-Alanine [glyoxysome] + H+ [glyoxysome]. Amino acid transporter (ala-L), glyoxysomal, encoded by Cre01.g041050.t1.1 or Cre01.g041050.t2.1 or Cre07.g329050.t1.2.
- Ethanol [cytosol] <-> Ethanol [glyoxysome]. ethanol transport via diffusion, glyoxysome, no gene assigned.
- FADH2 [cytosol] <-> FADH2 [glyoxysome]. FADH2 transport, glyoxysome, no gene assigned.
- FAD [cytosol] <-> FAD [glyoxysome]. FAD transport by free diffusion, glyoxysome, no gene assigned.
- Glycolate [cytosol] <-> Glycolate [glyoxysome]. glycolate transport, glyoxysome, no gene assigned.
- Glycine [cytosol] + H+ [cytosol] <-> Glycine [glyoxysome] + H+ [glyoxysome]. Amino acid transporter (gly), glyoxysomal, encoded by Cre01.g041050.t1.1 or Cre01.g041050.t2.1 or Cre07.g329050.t1.2.
- Hydrogen peroxide [cytosol] <-> Hydrogen peroxide [glyoxysome]. hydrogen peroxide transport via diffusion, glyoxysome, no gene assigned.
- 5,10-Methenyltetrahydrofolate [cytosol] <-> 5,10-Methenyltetrahydrofolate [glyoxysome] + H+ [glyoxysome]. 5,10-Methenyltetrahydrofolate uptake carrier, glyoxysome, encoded by Cre01.g007737.t1.1.
- NADPH [cytosol] <-> NADPH [glyoxysome]. NADPH transport, glyoxysome, no gene assigned.
- NADP+ [cytosol] <-> NADP+ [glyoxysome]. NADP transport, glyoxysome, no gene assigned.
- Palmitoyl-CoA (n-C16:0CoA) [cytosol] + ATP [cytosol] + H2O [cytosol] -> Palmitoyl-CoA (n-C16:0CoA) [glyoxysome] + ADP [cytosol] + Phosphate [cytosol] + H+ [cytosol]. fatty acyl-CoA peroxisomal transport via ABC system (16:0), encoded by Cre15.g637761.t1.2 or Cre15.g637761.t2.1 or Cre15.g637761.t3.1.
- Butanoyl-CoA [glyoxysome] + ATP [cytosol] + H2O [cytosol] -> Butanoyl-CoA [cytosol] + ADP [cytosol] + Phosphate [cytosol] + H+ [cytosol]. fatty acyl-CoA peroxisomal transport via ABC system (4:0), no gene assigned.
- Formate [glyoxysome] + H+ [glyoxysome] -> Formate [cytosol] + H+ [cytosol]. formate transport out via proton symport, glyoxysomal, encoded by Cre01.g012050.t1.2 or Cre04.g217915.t1.1 or Cre07.g335600.t1.2.

Subsystem: Transport, glyoxysome